Histidine metabolism in an organism or community that the file does not name
Subsystem of Methylibium_0 (cgj-tang/MAMBO_MCMC_run), a genome-scale metabolic model of an organism or community that the file does not name. It holds 10 reactions and 11 genes.
The model file names no subsystems; reactions are grouped by the subsystem or pathway that their identifiers have in BiGG, VMH, KEGG or MetaCyc, so a group may be only a fragment of its pathway.

- H2O + L-histidinol-phosphate → Phosphate + H+ + L-Histidinol in the cytosol_0. L-Histidinol-phosphate phosphohydrolase (EC 3.1.3.15), encoded by kb|g.1421.peg.2624.
- NAD + L-Histidinol ⇌ NADH + H+ + L-Histidinal in the cytosol_0. L-Histidinol:NAD+ oxidoreductase (EC 1.1.1.23), encoded by kb|g.1421.peg.3764.
- H2O + NAD + L-Histidinal → NADH + 2 H+ + L-Histidine in the cytosol_0. L-Histidinal:NAD+ oxidoreductase (EC 1.1.1.23), encoded by kb|g.1421.peg.3764.
- 2-Oxoglutarate + L-histidinol-phosphate ⇌ L-Glutamate + imidazole acetol-phosphate in the cytosol_0. 5-Amino-2-oxopentanoate:2-oxoglutarate aminotransferase (EC 2.6.1.9), encoded by (kb|g.1421.peg.3861) and unknown gene.
- ATP + PRPP → PPi + Phosphoribosyl-ATP in the cytosol_0. 1-(5-Phospho-D-ribosyl)-ATP:pyrophosphate phosphoribosyl-transferase (EC 2.4.2.17), encoded by (kb|g.1421.peg.3442) and (kb|g.1421.peg.57).
- H2O + Phosphoribosyl-ATP → PPi + Phosphoribosyl-AMP in the cytosol_0. Phosphoribosyl-ATP pyrophosphohydrolase (EC 3.6.1.31), encoded by (kb|g.1421.peg.3587) and (kb|g.1421.peg.3687).
- H2O + Phosphoribosyl-AMP ⇌ phosphoribosylformiminoaicar-phosphate in the cytosol_0. 1-(5-phospho-D-ribosyl)-AMP 1,6-hydrolase (EC 3.5.4.19), encoded by (kb|g.1421.peg.3587) and (kb|g.1421.peg.3687).
- phosphoribosylformiminoaicar-phosphate ⇌ phosphoribulosylformimino-AICAR-phosphate in the cytosol_0. N-(5'-Phospho-D-ribosylformimino)-5-amino-1- (EC 5.3.1.16), encoded by kb|g.1421.peg.3381.
- L-Glutamine + phosphoribulosylformimino-AICAR-phosphate → L-Glutamate + H+ + D-erythro-imidazol-glycerol-phosphate + AICAR in the cytosol_0. Imidazole-glycerol-3-phosphate synthase (EC 2.4.2.-, 4.1.3.-, 4.3.2.10), encoded by (kb|g.1421.peg.3295) and (kb|g.1421.peg.3395).
- D-erythro-imidazol-glycerol-phosphate → H2O + imidazole acetol-phosphate in the cytosol_0. D-erythro-1-(Imidazol-4-yl)glycerol 3-phosphate hydro-lyase (EC 4.2.1.19), encoded by kb|g.1421.peg.3248.

Genes: kb|g.1421.peg.2624, kb|g.1421.peg.3587, kb|g.1421.peg.3687, kb|g.1421.peg.3381, kb|g.1421.peg.3861, kb|g.1421.peg.3764, kb|g.1421.peg.3248, kb|g.1421.peg.3442, kb|g.1421.peg.57, kb|g.1421.peg.3295, kb|g.1421.peg.3395